Cyanoamino acid metabolism - Bartonella quintana Toulouse
KEGG pathway bqu00460
Organism: Bartonella quintana Toulouse (Prokaryotes > Bacteria > Alphaproteobacteria > Bartonella)
The steps and any description are KEGG's general ones. This genome's genes are matched to them by orthology.
Class: Metabolism > Metabolism of other amino acids

[Reactions]
- L-Asparagine => L-Aspartate. L-Asparagine + H2O <=> L-Aspartate + Ammonia (R00485, EC 3.5.1.1). Catalysed by L-asparaginase: ansA (BQ01940).
- Glycine <=> L-Serine. 5,10-Methylenetetrahydrofolate + Glycine + H2O <=> Tetrahydrofolate + L-Serine (R00945, EC 2.1.2.1). Catalysed by glycine hydroxymethyltransferase: glyA (BQ05390).
